Nucleotide Metabolism in Mucispirillum schaedleri ASF457
Subsystem of EMBL GEMs Mucispirillum schaedleri ASF457, a genome-scale metabolic model of Mucispirillum schaedleri ASF457. It holds 4 reactions and 5 genes.
The model file names no subsystems; reactions are grouped by the subsystem or pathway that their identifiers have in BiGG, VMH, KEGG or MetaCyc, so a group may be only a fragment of its pathway.

- AMP + Inorganic triphosphate <-> ADP + Diphosphate in the cytosol. Adenylate kinase (Inorganic triphosphate) (EC 2.7.4.3), encoded by WP_023276839.1.
- CMP + H+ + H2O -> Ammonium + UMP in the cytosol. CMP deaminase (EC 3.5.4.12), encoded by WP_023276704.1.
- ATP + Ammonium + UTP -> ADP + CTP + 2 H+ + Phosphate in the cytosol. CTP synthase  NH3 (EC 6.3.4.2), encoded by WP_023275890.1 or WP_023276194.1.
- H+ + H2O + 5-Methylcytosine <-> Ammonium + Thymine in the cytosol. 5-Methylcytosine aminohydrolase (EC 3.5.4.1), encoded by WP_023276404.1.